One subsystem of cerevisiaeMod3 (notblank/Sacaromises-B-and-C), a genome-scale metabolic model of Saccharomyces cerevisiae S288C: 7 reactions and 6 genes.
The model file names no subsystems; reactions are grouped by the subsystem or pathway that their identifiers have in BiGG, VMH, KEGG or MetaCyc, so a group may be only a fragment of its pathway.

1. Glycine hydroxymethyltransferase  reversible  mitochondrial, EC 2.1.2.1
   L-Serine + 5,6,7,8-Tetrahydrofolate <=> Glycine + H2O + 5,10-Methylenetetrahydrofolate  (mitochondria)
   Genes: SHM1 [YBR263W]

2. 5 aminolevulinate synthase, EC 2.3.1.37
   Glycine + H+ + Succinyl-CoA => 5-Amino-4-oxopentanoate + CO2 + CoA  (mitochondria)
   Genes: HEM1 [YDR232W]

3. Glycine cleavage complex  lipoamide   mitochondrial, EC 1.4.4.2
   Glycine + H+ + Lipoamide <=> S aminomethyldihydrolipoamide + CO2  (mitochondria)
   Genes: GCV1 [YDR019C] and GCV2 [YMR189W] and GCV3 [YAL044C] and LPD1 [YFL018C]

4. Glycine cleavage system  lipoamide  irreversible  mitochondrial, EC 2.1.2.10
   S aminomethyldihydrolipoamide + 5,6,7,8-Tetrahydrofolate => Dihydrolipoamide + 5,10-Methylenetetrahydrofolate + Ammonium  (mitochondria)
   Genes: GCV1 [YDR019C] and GCV2 [YMR189W] and GCV3 [YAL044C] and LPD1 [YFL018C]

5. Glycine cleavage complex  lipoylprotein   mitochondrial, EC 1.4.4.2
   Glycine + H+ + Lipoylprotein <=> S Aminomethyldihydrolipoylprotein + CO2  (mitochondria)
   Genes: GCV1 [YDR019C] and GCV2 [YMR189W] and GCV3 [YAL044C] and LPD1 [YFL018C]

6. Glycine cleavage complex  lipoylprotein  irreversible  mitochondrial, EC 2.1.2.10
   S Aminomethyldihydrolipoylprotein + 5,6,7,8-Tetrahydrofolate => Dihydrolipolprotein + 5,10-Methylenetetrahydrofolate + Ammonium  (mitochondria)
   Genes: GCV1 [YDR019C] and GCV2 [YMR189W] and GCV3 [YAL044C] and LPD1 [YFL018C]

7. Glycine cleavage complex  lipoylprotein   mitochondrial, EC 1.8.1.4
   Dihydrolipolprotein + NAD+ <=> H+ + Lipoylprotein + NADH  (mitochondria)
   Genes: GCV1 [YDR019C] and GCV2 [YMR189W] and GCV3 [YAL044C] and LPD1 [YFL018C]

Genes: HEM1, GCV1, GCV2, GCV3, LPD1, SHM1

Subsystem: Glycine, serine and threonine metabolism